2702.488 (emmamglass/bacterialvaginosis_interactions): Aminobenzoate degradation
Organism: Gardnerella vaginalis
4 reactions and 4 genes.
The model file names no subsystems; reactions are grouped by the subsystem or pathway that their identifiers have in BiGG, VMH, KEGG or MetaCyc, so a group may be only a fragment of its pathway.
Identifiers like pstg:E8M01_18255 are KEGG genes, often of other species, which seem to stand in for this genome's matching genes.

1. nitrosobenzene:NADP+ oxidoreductase (rxn31962_c), EC 1.7.1.-
   Nitrobenzol + NADPH + H+ <=> Nitrosobenzene + H2O + NADP  (cytosol)
   Genes: ag:AAK26512

2. hydroxylaminobenzene:NADP+ oxidoreductase (rxn32220_c), EC 1.7.1.-
   NADPH + H+ + Nitrosobenzene <=> N-Hydroxyarylamine + NADP  (cytosol)
   Genes: ag:AAK26512

3. vanillin:NAD oxidoreductase (rxn03969_c), EC 1.2.1.67
   Vanillin + H2O + NAD <=> Vanillate + NADH + 2 H+  (cytosol)
   Genes: pstg:E8M01_18255 or phr:C6569_00880

4. Acylamide aminohydrolase (rxn03869_c), EC 3.5.1.4
   Benzamide + H2O => NH3 + Benzoate  (cytosol)
   Genes: lagg:B0E33_10030